Achromobacter xylosoxidans PCF1_G1387 (cristalzucsd/Achromobacter_xylosoxidans): genome-scale metabolic model of Achromobacter xylosoxidans
File G1387.mat in the GitHub repository cristalzucsd/Achromobacter_xylosoxidans.

The model has 2153 reactions, 1783 metabolites and 1236 genes. Metabolites by compartment: cytoplasm 1020, periplasm 401, extracellular 362.
The model file names no subsystems; reactions are grouped by the subsystem or pathway that their identifiers have in BiGG, VMH, KEGG or MetaCyc, so a group may be only a fragment of its pathway.

Subsystems (reactions, genes):
- Exchange and demand reactions: 356, 0
- Transport, Inner Membrane: 275, 232
- Cofactor and Prosthetic Group Biosynthesis: 190, 158
- Alternate Carbon Metabolism: 171, 159
- Glycerophospholipid metabolism: 159, 32
- Nucleotide Salvage Pathway: 127, 62
- Cell Envelope Biosynthesis: 116, 73
- Transport, Outer Membrane Porin: 92, 38
- Inorganic Ion Transport and Metabolism: 79, 65
- Membrane Lipid Metabolism: 43, 44
- Lipopolysaccharide Biosynthesis / Recycling: 43, 36
- Transport: 40, 3
- Arginine and proline metabolism: 35, 32
- Murein Recycling: 32, 25
- Oxidative Phosphorylation: 31, 74
- Transport, Outer Membrane: 30, 14
- Purine and Pyrimidine Biosynthesis: 27, 22
- Tyrosine, Tryptophan, and Phenylalanine Metabolism: 22, 42
- Glycolysis / Gluconeogenesis: 19, 26
- Threonine and Lysine Metabolism: 19, 23
- Reactions with no subsystem: 19, 9
- Glycine and Serine Metabolism: 18, 34
- Methionine Metabolism: 18, 21
- Nitrogen metabolism: 17, 18
- Valine, leucine, and isoleucine metabolism: 16, 21
- Histidine metabolism: 14, 18
- Murein Biosynthesis: 14, 12
- Cysteine Metabolism: 13, 34
- Citric Acid Cycle: 11, 23
- Pentose phosphate pathway: 11, 11
- Pyruvate metabolism: 10, 14
- Alanine and Aspartate Metabolism: 9, 9
- Anaplerotic Reactions: 8, 12
- Folate Metabolism: 8, 19
- Metabolite Repair: 8, 2
- Methylglyoxal Metabolism: 6, 8
- Glutamate metabolism: 6, 12
- Intracellular demand: 6, 0
- Glyoxylate Metabolism: 5, 5
- Tyrosine metabolism: 4, 4
- Amino Acid Metabolism: 4, 0
- Valine, leucine and isoleucine degradation: 3, 7
- ROS Detoxification: 2, 7
- Alternate Carbon: 2, 1
- Biomass and maintenance functions: 2, 2
- Riboflavin metabolism: 1, 1
- Butanoate metabolism: 1, 2
- Nucleotides and nucleic acids: 1, 1
- Glycine, serine and threonine metabolism: 1, 1
- Alternate Carbon and Nitrogen source, Amines and Polyamines Metabolism: 1, 1
- Sulfite metabolism: 1, 2
- Other Amino Acid Metabolism: 1, 4
- Selenoamino acid metabolism: 1, 1
- Cofactor and Prosthetic Group Metabolism: 1, 7
- Iron uptake and metabolism: 1, 1
- Benzoate degradation: 1, 10
- Glutathione metabolism: 1, 1
- Terpenoid backbone biosynthesis: 1, 1

Biomass reaction E. coli biomass objective function (iML1515) - core - with 75.37 GAM estimate: 0.000714625 10-Formyltetrahydrofolate [cytoplasm] + 0.000714625 Pyridoxal 5'-phosphate [cytoplasm] + 0.000492846 Two disacharide linked murein units, tripeptide crosslinked tetrapeptide (A2pm->D-ala) (middle of chain) [periplasm] + 0.192098 L-Threonine [cytoplasm] + 0.000714625 Reduced glutathione [cytoplasm] + 0.000714625 Thiamine diphosphate [cytoplasm] + 0.000255337 Nickel [cytoplasm] + 0.000546247 Manganese [cytoplasm] + 2.24322e-05 Molybdopterin guanine dinucleotide [cytoplasm] + 0.000714625 Siroheme [cytoplasm] + 0.279582 L-Serine [cytoplasm] + 0.176177 CTP [cytoplasm] + 0.000894083 Acetyl-CoA [cytoplasm] + 0.237993 L-Arginine [cytoplasm] + 0.315858 L-Aspartate [cytoplasm] + 0.00109567 Two linked disacharide tripeptide murein units (uncrosslinked, middle of chain) [periplasm] + 0.000714625 5-Methyltetrahydrofolate [cytoplasm] + 0.00586762 Nicotinamide adenine dinucleotide [cytoplasm] + 0.00685773 Magnesium [cytoplasm] + 0.438244 L-Methionine [cytoplasm] + 0.010287 Ammonium [cytoplasm] + 0.000714625 Chorismate [cytoplasm] + 0.000269566 Zinc [cytoplasm] + 0.000714625 Ubiquinol-8 [cytoplasm] + 0.550902 L-Tyrosine [cytoplasm] + 0.0116256 L-Cysteine [cytoplasm] + 0.000714625 S-Adenosyl-L-methionine [cytoplasm] + 0.280834 L-Tryptophan [cytoplasm] + 0.111063 L-Lysine [cytoplasm] + 75.4606 ATP [cytoplasm] + 0.000714625 5,6,7,8-Tetrahydrofolate [cytoplasm] + 0.0197853 DTTP [cytoplasm] + 0.126409 Phosphatidylethanolamine (dihexadecanoyl, n-C16:0) [periplasm] + 0.0303372 Phosphatidylglycerol (dihexadecanoyl, n-C16:0) [periplasm] + 0.302691 Glycogen [cytoplasm] + 0.0417704 DCTP [cytoplasm] + 0.00842653 Cardiolipin (tetrahexadecanoyl, n-C16:0) [periplasm] + 0.000282021 Cardiolipin (tetraoctadec-11-enoyl, n-C18:1) [periplasm] + 0.00423127 Phosphatidylethanolamine (dioctadec-11-enoyl, n-C18:1) [periplasm] + 1.97629e-05 Co2+ [cytoplasm] + 0.0834495 UTP [cytoplasm] + 0.154303 Potassium [cytoplasm] + 0.00530832 Fe2+ [cytoplasm] + 0.0197611 DATP [cytoplasm] + 0.00143246 Nicotinamide adenine dinucleotide phosphate [cytoplasm] + 0.169985 L-Glutamate [cytoplasm] + 0.385286 L-Isoleucine [cytoplasm] + 0.000714625 Heme O [cytoplasm] + 0.00438347 Two linked disacharide tetrapeptide murein units (uncrosslinked, middle of chain) [periplasm] + 0.0839953 L-Glutamine [cytoplasm] + 0.00101551 Phosphatidylglycerol (dioctadec-11-enoyl, n-C18:1) [periplasm] + 0.00617235 Iron (Fe3+) [cytoplasm] + 2.24322e-05 Molybdopterin cytosine dinucleotide [cytoplasm] + 0.166992 L-Alanine [cytoplasm] + 0.537977 L-Phenylalanine [cytoplasm] + 0.000714625 5,10-Methylenetetrahydrofolate [cytoplasm] + 0.000560476 Copper [cytoplasm] + 0.000176253 Undecaprenyl diphosphate [cytoplasm] + 0.0152015 KDO(2)-lipid IV(A) [extracellular] + 70.457 H2O [cytoplasm] + 0.00411464 Calcium [cytoplasm] + 0.0813022 Glycine [cytoplasm] + 9.93425e-05 Malonyl CoA [cytoplasm] + 0.00443805 Two disacharide linked murein units, tetrapeptide corsslinked tetrapeptide (A2pm->D-ala) (middle of chain) [periplasm] + 0.00411464 Chloride [cytoplasm] + 0.00802618 Phosphatidylethanolamine (dihexadec-9enoyl, n-C16:1) [periplasm] + 0.00822014 L-Histidine [cytoplasm] + 2.05534e-05 [2Fe-2S] iron-sulfur cluster [cytoplasm] + 0.000714625 Riboflavin [cytoplasm] + 0.00192628 Phosphatidylglycerol (dihexadec-9-enoyl, n-C16:1) [periplasm] + 0.00342926 Sulfate [cytoplasm] + 0.106617 Putrescine [cytoplasm] + 0.17603 GTP [cytoplasm] + 6.4092e-06 Biotin [cytoplasm] + 0.000714625 Protoheme [cytoplasm] + 0.00107354 Nicotinamide adenine dinucleotide phosphate - reduced [cytoplasm] + 0.241178 L-Valine [cytoplasm] + 0.319096 L-Proline [cytoplasm] + 5.53361e-06 Molybdate [cytoplasm] + 0.000205534 [4Fe-4S] iron-sulfur cluster [cytoplasm] + 0.000144207 Nicotinamide adenine dinucleotide - reduced [cytoplasm] + 0.00184585 Coenzyme A [cytoplasm] + 0.192098 L-Asparagine [cytoplasm] + 0.315858 L-Leucine [cytoplasm] + 0.00054824 Three disacharide linked murein units (tetrapeptide crosslinked tetrapeptide (A2pm->D-ala) & tetrapeptide corsslinked tetrapeptide (A2pm->D-ala)) (middle of chain) [periplasm] + 0.0417354 DGTP [cytoplasm] + 0.000714625 Flavin adenine dinucleotide oxidized [cytoplasm] + 0.000314051 Succinyl-CoA [cytoplasm] + 0.000535079 Cardiolipin (tetrahexadec-9-enoyl, n-C16:1) [periplasm] => 75.3772 H+ [cytoplasm] + 75.3772 ADP [cytoplasm] + 75.3741 Phosphate [cytoplasm] + 0.642056 Diphosphate [cytoplasm]

Biomass reaction E. coli biomass objective function (iML1515) - WT - with 75.37 GAM estimate: 0.000223 10-Formyltetrahydrofolate [cytoplasm] + 0.000223 Pyridoxal 5'-phosphate [cytoplasm] + 0.000605 Two disacharide linked murein units, tripeptide crosslinked tetrapeptide (A2pm->D-ala) (middle of chain) [periplasm] + 0.246506 L-Threonine [cytoplasm] + 0.000223 Adenosylcobalamin [cytoplasm] + 0.000223 Reduced glutathione [cytoplasm] + 0.000223 Thiamine diphosphate [cytoplasm] + 0.000307 Nickel [cytoplasm] + 0.000658 Manganese [cytoplasm] + 7e-06 Molybdopterin guanine dinucleotide [cytoplasm] + 0.000223 Siroheme [cytoplasm] + 0.209684 L-Serine [cytoplasm] + 0.129799 CTP [cytoplasm] + 0.000279 Acetyl-CoA [cytoplasm] + 0.28742 L-Arginine [cytoplasm] + 0.234232 L-Aspartate [cytoplasm] + 0.001345 Two linked disacharide tripeptide murein units (uncrosslinked, middle of chain) [periplasm] + 0.000223 5-Methyltetrahydrofolate [cytoplasm] + 0.001787 Nicotinamide adenine dinucleotide [cytoplasm] + 0.008253 Magnesium [cytoplasm] + 0.149336 L-Methionine [cytoplasm] + 0.012379 Ammonium [cytoplasm] + 0.000223 Chorismate [cytoplasm] + 0.000324 Zinc [cytoplasm] + 0.000223 Ubiquinol-8 [cytoplasm] + 0.133993 L-Tyrosine [cytoplasm] + 0.088988 L-Cysteine [cytoplasm] + 0.000223 S-Adenosyl-L-methionine [cytoplasm] + 0.055234 L-Tryptophan [cytoplasm] + 0.333448 L-Lysine [cytoplasm] + 75.5522 ATP [cytoplasm] + 0.000223 5,6,7,8-Tetrahydrofolate [cytoplasm] + 0.024805 DTTP [cytoplasm] + 0.044164 Phosphatidylethanolamine (dihexadecanoyl, n-C16:0) [periplasm] + 0.010599 Phosphatidylglycerol (dihexadecanoyl, n-C16:0) [periplasm] + 0.154187 Glycogen [cytoplasm] + 0.025612 DCTP [cytoplasm] + 0.002944 Cardiolipin (tetrahexadecanoyl, n-C16:0) [periplasm] + 0.00118 Cardiolipin (tetraoctadec-11-enoyl, n-C18:1) [periplasm] + 0.008151 Core oligosaccharide lipid A [extracellular] + 0.017704 Phosphatidylethanolamine (dioctadec-11-enoyl, n-C18:1) [periplasm] + 2.4e-05 Co2+ [cytoplasm] + 0.140101 UTP [cytoplasm] + 0.18569 Potassium [cytoplasm] + 0.006388 Fe2+ [cytoplasm] + 0.024805 DATP [cytoplasm] + 0.000112 Nicotinamide adenine dinucleotide phosphate [cytoplasm] + 0.255712 L-Glutamate [cytoplasm] + 0.006744 Spermidine [cytoplasm] + 0.282306 L-Isoleucine [cytoplasm] + 0.000223 Heme O [cytoplasm] + 0.005381 Two linked disacharide tetrapeptide murein units (uncrosslinked, middle of chain) [periplasm] + 0.255712 L-Glutamine [cytoplasm] + 0.004249 Phosphatidylglycerol (dioctadec-11-enoyl, n-C18:1) [periplasm] + 0.007428 Iron (Fe3+) [cytoplasm] + 7e-06 Molybdopterin cytosine dinucleotide [cytoplasm] + 0.499149 L-Alanine [cytoplasm] + 0.180021 L-Phenylalanine [cytoplasm] + 0.000223 5,10-Methylenetetrahydrofolate [cytoplasm] + 0.000223 2-Demethylmenaquinol 8 [cytoplasm] + 0.000674 Copper [cytoplasm] + 3e-06 Lipoate (protein bound) [cytoplasm] + 5.5e-05 Undecaprenyl diphosphate [cytoplasm] + 70.0288 H2O [cytoplasm] + 0.004952 Calcium [cytoplasm] + 0.595297 Glycine [cytoplasm] + 3.1e-05 Malonyl CoA [cytoplasm] + 0.005448 Two disacharide linked murein units, tetrapeptide corsslinked tetrapeptide (A2pm->D-ala) (middle of chain) [periplasm] + 0.000223 Menaquinol 8 [cytoplasm] + 0.004952 Chloride [cytoplasm] + 0.03435 Phosphatidylethanolamine (dihexadec-9enoyl, n-C16:1) [periplasm] + 0.092056 L-Histidine [cytoplasm] + 2.5e-05 [2Fe-2S] iron-sulfur cluster [cytoplasm] + 0.000223 Riboflavin [cytoplasm] + 0.008244 Phosphatidylglycerol (dihexadec-9-enoyl, n-C16:1) [periplasm] + 0.004126 Sulfate [cytoplasm] + 0.03327 Putrescine [cytoplasm] + 0.209121 GTP [cytoplasm] + 2e-06 Biotin [cytoplasm] + 0.000223 Protoheme [cytoplasm] + 0.000335 Nicotinamide adenine dinucleotide phosphate - reduced [cytoplasm] + 0.411184 L-Valine [cytoplasm] + 0.214798 L-Proline [cytoplasm] + 7e-06 Molybdate [cytoplasm] + 0.000248 [4Fe-4S] iron-sulfur cluster [cytoplasm] + 4.5e-05 Nicotinamide adenine dinucleotide - reduced [cytoplasm] + 0.000168 Coenzyme A [cytoplasm] + 0.234232 L-Asparagine [cytoplasm] + 0.437778 L-Leucine [cytoplasm] + 0.000223 Enterochelin [cytoplasm] + 0.000673 Three disacharide linked murein units (tetrapeptide crosslinked tetrapeptide (A2pm->D-ala) & tetrapeptide corsslinked tetrapeptide (A2pm->D-ala)) (middle of chain) [periplasm] + 0.025612 DGTP [cytoplasm] + 0.000223 Flavin adenine dinucleotide oxidized [cytoplasm] + 9.8e-05 Succinyl-CoA [cytoplasm] + 0.00229 Cardiolipin (tetrahexadec-9-enoyl, n-C16:1) [periplasm] => 75.3772 H+ [cytoplasm] + 75.3772 ADP [cytoplasm] + 75.3732 Phosphate [cytoplasm] + 0.749831 Diphosphate [cytoplasm]